Path2Models BMID000000141905: Thiamine metabolism
Organism: Halorhodospira halophila (strain DSM 244 / SL1)
10 reactions and 10 genes.
The model assigns no subsystems; reactions are grouped by the KEGG pathway of their KEGG reaction, so a group may be only a fragment of its pathway. Arrows are two-way because the pipeline did not curate directions.

1. L-cysteine:[ThiI] sulfurtransferase (MNXR48815_i), EC 2.8.1.7
   L-cysteine zwitterion + [Enzyme]-cysteine <-> L-alanine zwitterion + [Enzyme]-S-sulfanylcysteine  (intracellular)
   Genes: Hhal_0536
   KEGG R07460

2. ATP:4-amino-2-methyl-5-phosphomethylpyrimidine phosphotransferase (MNXR55840_i), EC 2.7.4.7
   2-Methyl-4-amino-5-hydroxymethylpyrimidine diphosphate + ADP <-> ATP + 4-amino-2-methyl-5-phosphonatomethylpyrimidine(2-)  (intracellular)
   Genes: Hhal_0134 or MetaCyc_GI3I_137_MONOMER
   KEGG R04509

3. ATP:4-amino-5-hydroxymethyl-2-methylpyrimidine 5-phosphotransferase (MNXR2985_i), EC 2.7.1.49
   H(+) + ADP + 4-amino-2-methyl-5-phosphonatomethylpyrimidine(2-) <-> ATP + 4-amino-5-hydroxymethyl-2-methylpyrimidine  (intracellular)
   Genes: Hhal_0134 or MetaCyc_GI3I_137_MONOMER
   KEGG R03471

4. R03472 (MNXR15334_i)
   4-amino-5-hydroxymethyl-2-methylpyrimidine <-> 5-amino-1-(5-phosphonato-D-ribosyl)imidazol-3-ium  (intracellular)
   Genes: Hhal_1268
   KEGG R03472

5. 2-methyl-4-amino-5-hydroxymethylpyrimidine-diphosphate:4-methyl-5-(2-phosphoethyl)-thiazole 2-methyl-4-aminopyridine-5-methenyltransferase (MNXR55960_i), EC 2.5.1.3
   H(+) + 2-Methyl-4-amino-5-hydroxymethylpyrimidine diphosphate + 4-methyl-5-(2-phosphonatooxyethyl)thiazole(2-) <-> diphosphate(3-) + thiamine(1+) monophosphate(2-)  (intracellular)
   Genes: Hhal_2012 or MetaCyc_GI3I_2061_MONOMER
   KEGG R03223

6. ATP:thiamin-phosphate phosphotransferase (MNXR55959_i), EC 2.7.4.16
   ATP + thiamine(1+) monophosphate(2-) <-> ADP + Thiamine diphosphate  (intracellular)
   Genes: Hhal_0895 or MetaCyc_GI3I_927_MONOMER
   KEGG R00617

7. Thiamin diphosphate phosphohydrolase (MNXR55934_i), EC 3.6.1.15
   H2O + Thiamine diphosphate <-> H(+) + thiamine(1+) monophosphate(2-) + phosphate  (intracellular)
   Genes: Hhal_0895
   KEGG R00615

8. 1-Deoxy-D-xylulose-5-phosphate pyruvate-lyase (carboxylating) (MNXR1819_i), EC 2.2.1.7
   H(+) + pyruvate + D-glyceraldehyde 3-phosphate <-> CO(2) + 1-deoxy-D-xylulose 5-phosphate(2-)  (intracellular)
   Genes: Hhal_0983 or MetaCyc_GI3I_1015_MONOMER
   KEGG R05636

9. ATP:4-methyl-5-(2-hydroxyethyl)-thiazole 2-phosphotransferase (MNXR2946_i), EC 2.7.1.50
   H(+) + ADP + 4-methyl-5-(2-phosphonatooxyethyl)thiazole(2-) <-> ATP + 5-(2-hydroxyethyl)-4-methylthiazole  (intracellular)
   Genes: MetaCyc_GI3I_2061_MONOMER
   KEGG R04448

10. 2-(2-carboxy-4-methylthiazol-5-yl)ethyl phosphate isomerase (MNXR19154_i), EC 5.3.99.10
   2-(2-carboxy-4-methylthiazol-5-yl)ethyl phosphate <-> (R,Z)- 2-(2-carboxy-4-methylthiazol-5(2H)-ylidene)ethyl phosphate  (intracellular)
   KEGG R09977

Genes: Hhal_0895, MetaCyc_GI3I_927_MONOMER, Hhal_0536, Hhal_1268, Hhal_0134, MetaCyc_GI3I_137_MONOMER, Hhal_2012, MetaCyc_GI3I_2061_MONOMER, Hhal_0983, MetaCyc_GI3I_1015_MONOMER